Nicotinate and nicotinamide metabolism - Escherichia coli ABU 83972
KEGG pathway eab00760
Organism: Escherichia coli ABU 83972 (Prokaryotes > Bacteria > Enterobacteria > Escherichia)
Derived from the reference map by orthology, which does not show that the pathway is active here.
Class: Metabolism > Metabolism of cofactors and vitamins

[NAD biosynthesis, aspartate => quinolinate => NAD (module M00115, complete in this genome)]
1) L-Aspartate => Iminoaspartate. L-Aspartate + Oxygen <=> Iminoaspartate + Hydrogen peroxide (R00481, EC 1.4.3.16). Catalysed by L-aspartate oxidase: nadB (ECABU_c28760).
2) Iminoaspartate => Quinolinate. Quinolinate + 2 H2O + Orthophosphate <=> Iminoaspartate + Glycerone phosphate (R04292, EC 2.5.1.72). Catalysed by quinolinate synthase: nadA (ECABU_c07890).
3) Quinolinate => Nicotinate D-ribonucleotide. Nicotinate D-ribonucleotide + Diphosphate + CO2 <=> Quinolinate + 5-Phospho-alpha-D-ribose 1-diphosphate (R03348, EC 2.4.2.19). Catalysed by nicotinate-nucleotide pyrophosphorylase (carboxylating): nadC (ECABU_c01140).
4) Nicotinate D-ribonucleotide <=> Deamino-NAD+. ATP + Nicotinate D-ribonucleotide <=> Diphosphate + Deamino-NAD+ (R03005, EC 2.7.7.1, 2.7.7.18). Catalysed by nicotinate-nucleotide adenylyltransferase: nadD (ECABU_c06930); HTH-type transcriptional regulator, transcriptional repressor of NAD biosynthesis genes: nadR (ECABU_c50250), ECABU_c45840.
5) Deamino-NAD+ => NAD+. ATP + Deamino-NAD+ + Ammonia <=> AMP + Diphosphate + NAD+ (R00189, EC 6.3.1.5). Catalysed by NAD+ synthase: nadE (ECABU_c19960).

[Further reactions]
* Succinate semialdehyde => Succinate. Succinate semialdehyde + NAD+ + H2O <=> Succinate + NADH + H+ (R00713, EC 1.2.1.16, 1.2.1.24). Catalysed by succinate-semialdehyde dehydrogenase / glutarate-semialdehyde dehydrogenase: gabD (ECABU_c29240); succinate-semialdehyde dehydrogenase: yneI (ECABU_c17520).
* Succinate semialdehyde => Succinate. Succinate semialdehyde + NADP+ + H2O <=> Succinate + NADPH + H+ (R00714, EC 1.2.1.16, 1.2.1.79). Catalysed by succinate-semialdehyde dehydrogenase / glutarate-semialdehyde dehydrogenase: gabD; succinate-semialdehyde dehydrogenase: yneI.
* Nicotinate D-ribonucleotide <=> Nicotinate. Nicotinate D-ribonucleotide + Diphosphate + ADP + Orthophosphate <=> Nicotinate + 5-Phospho-alpha-D-ribose 1-diphosphate + ATP + H2O + H+ (R01724, EC 6.3.4.21). Catalysed by nicotinate phosphoribosyltransferase: pncB (ECABU_c09700).
* Nicotinate D-ribonucleotide => Nicotinate D-ribonucleoside. Nicotinate D-ribonucleotide + H2O <=> Nicotinate D-ribonucleoside + Orthophosphate (R03346, EC 3.1.3.5). Catalysed by 5'-nucleotidase: nagD (ECABU_c07200); 5'/3'-nucleotidase: surE (ECABU_c30190); 5'-nucleotidase / UDP-sugar diphosphatase: ushA (ECABU_c05640).
* Nicotinate D-ribonucleoside <=> Nicotinate. Nicotinate D-ribonucleoside + Orthophosphate <=> Nicotinate + alpha-D-Ribose 1-phosphate + H+ (R02295, EC 2.4.2.1). Catalysed by purine-nucleoside phosphorylase: xapA (ECABU_c27270); purine-nucleoside phosphorylase: deoD (ECABU_c50190).
* Deamino-NAD+ => Nicotinate D-ribonucleotide. Deamino-NAD+ + H2O <=> AMP + Nicotinate D-ribonucleotide (R03004, EC 3.6.1.22, 3.6.1.9). Catalysed by NAD+ diphosphatase: nudC (ECABU_c45120); nucleoside triphosphate diphosphatase: ECABU_c30520.
* Nicotinamide => Nicotinate. Nicotinamide + H2O <=> Nicotinate + Ammonia (R01268, EC 3.5.1.19). Catalysed by nicotinamidase/pyrazinamidase: pncA (ECABU_c20270).
* NAD+ => Nicotinamide D-ribonucleotide. NAD+ + H2O <=> AMP + Nicotinamide D-ribonucleotide (R00103, EC 3.6.1.22, 3.6.1.9). Catalysed by NAD+ diphosphatase: nudC; nucleoside triphosphate diphosphatase: ECABU_c30520.
* Nicotinamide D-ribonucleotide <=> NAD+. ATP + Nicotinamide D-ribonucleotide <=> Diphosphate + NAD+ (R00137, EC 2.7.7.1, 2.7.7.18). Catalysed by nicotinate-nucleotide adenylyltransferase: nadD; HTH-type transcriptional regulator, transcriptional repressor of NAD biosynthesis genes: nadR, ECABU_c45840.
* NAD+ => NADP+. ATP + NAD+ <=> ADP + NADP+ (R00104, EC 2.7.1.23). Catalysed by NAD+ kinase: yfjB (ECABU_c29160).
* NAD+ <=> NADP+. NADPH + NAD+ <=> NADP+ + NADH (R00112, EC 1.6.1.1). Catalysed by NAD(P) transhydrogenase: sthA (ECABU_c44750).
* NAD+ => Nicotinamide. NAD+ + Histone N6-acetyl-L-lysine + H2O <=> Nicotinamide + Histone-L-lysine + O-Acetyl-ADP-ribose + H+ (R10633, EC 2.3.1.286). Catalysed by NAD-dependent protein deacetylase/lipoamidase: cobB (ECABU_c13340).
* NAD+ => Nicotinamide. NAD+ + Protein N6-acetyl-L-lysine + H2O <=> Nicotinamide + Protein lysine + O-Acetyl-ADP-ribose + H+ (R10634, EC 2.3.1.286). Catalysed by NAD-dependent protein deacetylase/lipoamidase: cobB.
* NAD+ <=> NADP+. NADPH + NAD+ + H+ <=> NADP+ + NADH + H+ (R13176, EC 7.1.1.1). Catalysed by proton-translocating NAD(P)+ transhydrogenase subunit alpha: pntA (ECABU_c17990); proton-translocating NAD(P)+ transhydrogenase subunit beta: pntB (ECABU_c17980).
* Nicotinamide D-ribonucleotide => Nicotinate D-ribonucleotide. Nicotinamide D-ribonucleotide + H2O <=> Nicotinate D-ribonucleotide + Ammonia (R02322, EC 3.5.1.42). Catalysed by nicotinamide-nucleotide amidase: ygaD (ECABU_c29700).
* Nicotinamide D-ribonucleotide => Nicotinamide-beta-riboside. Nicotinamide D-ribonucleotide + H2O <=> Nicotinamide-beta-riboside + Orthophosphate (R02323, EC 3.1.3.5). Catalysed by 5'-nucleotidase: nagD; 5'/3'-nucleotidase: surE; 5'-nucleotidase / UDP-sugar diphosphatase: ushA.
* Nicotinamide-beta-riboside <=> Nicotinamide. Nicotinamide-beta-riboside + Orthophosphate <=> Nicotinamide + alpha-D-Ribose 1-phosphate (R02294, EC 2.4.2.1). Catalysed by purine-nucleoside phosphorylase: xapA; purine-nucleoside phosphorylase: deoD.
* Nicotinamide-beta-riboside => Nicotinamide D-ribonucleotide. ATP + Nicotinamide-beta-riboside <=> ADP + Nicotinamide D-ribonucleotide (R02324, EC 2.7.1.22). Catalysed by HTH-type transcriptional regulator, transcriptional repressor of NAD biosynthesis genes: nadR, ECABU_c45840.

[Modules complete in this genome]
* NAD biosynthesis, aspartate => quinolinate => NAD (M00115)
